Transport, Inner Membrane in Bartonella clarridgeiae 73
Subsystem of KBase model GCF_000253015.1, a genome-scale metabolic model of Bartonella clarridgeiae 73. It holds 9 reactions and 15 genes.
The model file names no subsystems; reactions are grouped by the subsystem or pathway that their identifiers have in BiGG, VMH, KEGG or MetaCyc, so a group may be only a fragment of its pathway.

reaction | equation | compartment | EC | gene rule | PMID
rxn05158_c0: ATP phosphohydrolase (glycerol-3-phosphate-importing) | H2O [cytosol] + ATP [cytosol] + Glycerol-3-phosphate [extracellular space] -> ADP [cytosol] + Phosphate [cytosol] + H+ [cytosol] + Glycerol-3-phosphate [cytosol] | several | 3.6.3.20, 7.6.2.j | BARCL_RS05030 or BARCL_RS05015 or BARCL_RS05025 or BARCL_RS05020 | -
rxn05161_c0: nonpolar-amino-acid-transporting ATPase | H2O [cytosol] + ATP [cytosol] + L-Leucine [extracellular space] -> ADP [cytosol] + Phosphate [cytosol] + H+ [cytosol] + L-Leucine [cytosol] | several | 3.6.3.22 | BARCL_RS03600 or BARCL_RS03590 or BARCL_RS03595 or BARCL_RS03585 or BARCL_RS03580 | -
rxn05219_c0: nonpolar-amino-acid-transporting ATPase | H2O [cytosol] + ATP [cytosol] + L-Methionine [extracellular space] -> ADP [cytosol] + Phosphate [cytosol] + L-Methionine [cytosol] + H+ [cytosol] | several | 3.6.3.22 | BARCL_RS02235 and BARCL_RS02225 | -
rxn05183_c0: D-methionine transport via ABC system | H2O [cytosol] + ATP [cytosol] + D-Methionine [extracellular space] -> ADP [cytosol] + Phosphate [cytosol] + H+ [cytosol] + D-Methionine [cytosol] | several | 7.4.2.j | BARCL_RS02235 and BARCL_RS02225 | -
rxn05152_c0: ATP phosphohydrolase (polar-amino-acid-importing) | H2O [cytosol] + ATP [cytosol] + L-Aspartate [extracellular space] -> ADP [cytosol] + Phosphate [cytosol] + L-Aspartate [cytosol] + H+ [cytosol] | several | 3.6.3.21 | BARCL_RS04390 and BARCL_RS04380 and BARCL_RS04375 and BARCL_RS04385 | -
rxn05146_c0: ATP phosphohydrolase (polar-amino-acid-importing) | H2O [cytosol] + ATP [cytosol] + L-Glutamate [extracellular space] -> ADP [cytosol] + Phosphate [cytosol] + L-Glutamate [cytosol] + H+ [cytosol] | several | 3.6.3.21 | BARCL_RS04390 and BARCL_RS04380 and BARCL_RS04385 and BARCL_RS04375 | -
rxn05179_c0: nonpolar-amino-acid-transporting ATPase | H2O [cytosol] + ATP [cytosol] + L-Isoleucine [extracellular space] -> ADP [cytosol] + Phosphate [cytosol] + H+ [cytosol] + L-Isoleucine [cytosol] | several | 3.6.3.22 | BARCL_RS03600 or BARCL_RS03590 or BARCL_RS03595 or BARCL_RS03585 | -
rxn05168_c0: nonpolar-amino-acid-transporting ATPase | H2O [cytosol] + ATP [cytosol] + L-Valine [extracellular space] -> ADP [cytosol] + Phosphate [cytosol] + H+ [cytosol] + L-Valine [cytosol] | several | 3.6.3.22 | BARCL_RS03600 or BARCL_RS03590 or BARCL_RS03595 or BARCL_RS03585 | -
rxn05226_c0: D-glucose transport via PEP:Pyr PTS | D-Glucose [extracellular space] + Phosphoenolpyruvate [cytosol] -> Pyruvate [cytosol] + D-glucose-6-phosphate [cytosol] | several | - | - | -